Lysine metabolism in Escherichia coli KTE114
Subsystem of AGORA2 Escherichia coli KTE114, a genome-scale metabolic model of Escherichia coli KTE114, version 2.01. It holds 9 reactions and 11 genes.

1. 4-hydroxy-tetrahydrodipicolinate synthase (4HTHDS)
   L-Aspartate 4-semialdehyde + Pyruvate <-> 4-hydroxy-tetrahydrodipicolinate + H2O + H+  (cytosol)
   Genes: 1169321.3.1141.peg or 1169321.3.4274.peg

2. 4-hydroxy-tetrahydrodipicolinate reductase (4HTHDR)
   4-hydroxy-tetrahydrodipicolinate + H+ + NADH <-> H2O + NAD+ + 2,3,4,5-Tetrahydrodipicolinate  (cytosol)
   Genes: 1169321.3.1972.peg

3. tetrahydrodipicolinate succinylase (THDPS), EC 2.3.1.117
   H2O + Succinyl-CoA + 2,3,4,5-Tetrahydrodipicolinate -> CoA + N-Succinyl-2-L-amino-6-oxoheptanedioate  (cytosol)
   Genes: 1169321.3.2112.peg

4. succinyldiaminopimelate transaminase (SDPTA), EC 2.6.1.17
   2-Oxoglutarate + N-Succinyl-LL-2,6-diaminoheptanedioate <-> L-glutamate + N-Succinyl-2-L-amino-6-oxoheptanedioate  (cytosol)
   Genes: 1169321.3.1697_8.peg

5. N-acetyl-L,L-diaminopimelate deacetylase (DAPDA), EC 3.5.1.47
   H2O + N6-Acetyl-LL-2,6-diaminoheptanedioate <-> LL-2,6-Diaminoheptanedioate + Acetate  (cytosol)
   Genes: 1169321.3.1370_17.peg

6. diaminopimelate epimerase (DAPE), EC 5.1.1.7
   LL-2,6-Diaminoheptanedioate <-> meso-2,6-Diaminoheptanedioate  (cytosol)
   Genes: WC5_RS14575

7. diaminopimelate decarboxylase (DAPDC), EC 4.1.1.20
   meso-2,6-Diaminoheptanedioate + H+ -> CO2 + L-lysine  (cytosol)
   Genes: 1169321.3.1384_22.peg or 1169321.3.3982_21.peg

8. Lysine 2,3-aminomutase (EC 5.4.3.2) (LYSAM)
   L-lysine <-> (3S)-3,6-Diaminohexanoate  (cytosol)
   Genes: WC5_RS16860

9. succinyl-diaminopimelate desuccinylase (SDPDS), EC 3.5.1.18
   H2O + N-Succinyl-LL-2,6-diaminoheptanedioate -> LL-2,6-Diaminoheptanedioate + Succinate  (cytosol)
   Genes: 1169321.3.4265.peg

Genes: 1169321.3.1972.peg, 1169321.3.1141.peg, 1169321.3.4274.peg, 1169321.3.1370_17.peg, 1169321.3.1384_22.peg, 1169321.3.3982_21.peg, WC5_RS14575, WC5_RS16860, 1169321.3.4265.peg, 1169321.3.1697_8.peg, 1169321.3.2112.peg